2702.425 (emmamglass/bacterialvaginosis_interactions): Taurine and hypotaurine metabolism
Organism: Gardnerella vaginalis
3 reactions and 2 genes.
The model file names no subsystems; reactions are grouped by the subsystem or pathway that their identifiers have in BiGG, VMH, KEGG or MetaCyc, so a group may be only a fragment of its pathway.
Identifiers like gvg:HMPREF0421_20575 are KEGG genes, often of other species, which seem to stand in for this genome's matching genes.

1. Acetyl-Coa:Phosphate Acetyltransferase, EC 2.3.1.8
   Phosphate + Acetyl-CoA <=> Acetylphosphate + CoA  (cytosol)
   Genes: gvg:HMPREF0421_20575

2. Acetate Kinase (Ec:2.7.2.1), EC 2.7.2.15
   ATP + Acetate <=> ADP + Acetylphosphate  (cytosol)
   Genes: gvg:HMPREF0421_20574

3. Cysteamine:oxygen oxidoreductase, EC 1.13.11.19
   Cysteamine + O2 <=> H+ + Hypotaurine  (cytosol)